Pathway: Limonene and pinene degradation - Burkholderia mallei NCTC 10229
KEGG pathway bml00903
Organism: Burkholderia mallei NCTC 10229 (Prokaryotes > Bacteria > Betaproteobacteria > Burkholderia)
Genes are placed on KEGG's reference pathway by orthology. The organism may not use every step.
Class: Metabolism > Metabolism of terpenoids and polyketides

## Reactions
- (3S,6R)-6-Isopropenyl-3-methyl-2-oxo-oxepanone => (5R)-6-Hydroxy-5-isopropenyl-2-methylhexanoate. (3S,6R)-6-Isopropenyl-3-methyl-2-oxo-oxepanone + H2O <=> (5R)-6-Hydroxy-5-isopropenyl-2-methylhexanoate (R06391, EC 3.1.1.83). Catalysed by epsilon-lactone hydrolase: BMA10229_A2303.
- (4R,7R)-4-Isopropenyl-7-methyl-2-oxo-oxepanone => (3R)-6-Hydroxy-3-isopropenyl-heptanoate. (4R,7R)-4-Isopropenyl-7-methyl-2-oxo-oxepanone + H2O <=> (3R)-6-Hydroxy-3-isopropenyl-heptanoate (R06390, EC 3.1.1.83). Catalysed by epsilon-lactone hydrolase: BMA10229_A2303.
- Perillyl aldehyde => Perillic acid. Perillyl aldehyde + H2O + NAD+ <=> Perillic acid + NADH + H+ (R06366, EC 1.2.1.3). Catalysed by aldehyde dehydrogenase (NAD+): aldA (BMA10229_A0102), BMA10229_A3006.
- (3S,6S)-6-Isopropenyl-3-methyl-2-oxo-oxepanone => (5S)-6-Hydroxy-5-isopropenyl-2-methylhexanoate. (3S,6S)-6-Isopropenyl-3-methyl-2-oxo-oxepanone + H2O <=> (5S)-6-Hydroxy-5-isopropenyl-2-methylhexanoate (R06393, EC 3.1.1.83). Catalysed by epsilon-lactone hydrolase: BMA10229_A2303.
- (4S,7R)-4-Isopropenyl-7-methyl-2-oxo-oxepanone => (3S)-6-Hydroxy-3-isopropenyl-heptanoate. (4S,7R)-4-Isopropenyl-7-methyl-2-oxo-oxepanone + H2O <=> (3S)-6-Hydroxy-3-isopropenyl-heptanoate (R06392, EC 3.1.1.83). Catalysed by epsilon-lactone hydrolase: BMA10229_A2303.
